AGORA2 Streptococcus agalactiae LMG 15089: Cell wall biosynthesis
Organism: Streptococcus agalactiae LMG 15089
60 reactions and 34 genes.

- CMP + 2 proton + Plasmenylethanolamine <=> 1-Alkenyl-2-acylglycerol + CDP-ethanolamine(1-) in the cytosol. R07384, encoded by SAG0085_RS121685 or mraY.
- N-Acetyl-beta-D-mannosaminyl-1,4-N-acetyl-D- glucosaminyldiphosphoundecaprenol + 45 CDPglycerol <=> 45 CMP + 45 proton + Prenol-45n teichoic acid in the cytosol. CDP-glycerol polyglycerophosphate glycerophosphotransferase, no gene assigned.
- 45 D-alanine + 45 ATP + Prenol-45n teichoic acid => 45 AMP + 45 Water + 45 Diphosphate + Prenol-45n teichoic acid-alanine substituted in the cytosol. D-alanine-polyphosphoribitol ligase, encoded by SAG0085_RS119115 and (SAG0085_RS119120 or dltC) and SAG0085_RS119110 and SAG0085_RS119125.
- Peptidoglycan polymer (n-1 subunits) + Prenol-45n teichoic acid-alanine substituted <=> glycerol teichoic acid (n=45), linked, D-ala substituted + Undecaprenyl phosphate in the cytosol. Teichoic acid D-alanine substituted export, no gene assigned.
- UDP-N-acetyl-alpha-D-glucosamine(2-) + Undecaprenyl phosphate => UMP + Undecaprenyl diphospho N-acetyl-glucosamine in the cytosol. UDP-N-acetylglucosamine:undecaprenylphosphate N-acetylglucosamine -1-phosphate transferase (EC 2.7.8.33), encoded by SAG0085_RS112990.
- Water + 30 UDP-N-acetyl-D-galactosamine(2-) + 30 UDPglucose <=> minor teichoic acid (acetylgalactosamine glucose phosphate, n=30) + 30 UDP + 30 UMP in the cytosol. Minor teichoic acid synthesis (n=30), no gene assigned.
- UDP-N-acetylmuramoyl-L-alanyl-gamma-D-glutamyl-L-lysyl-D-alanyl-D-alanine + Undecaprenyl phosphate => Undecaprenyl-diphospho-N-acetylmuramoyl-L-alanyl-gamma-D-glutamyl-L-lysyl-D-alanyl-D-alanine + UMP in the cytosol. phospho-N-acetylmuramoyl-pentapeptide-transferase (gamma-glutamate) (EC 2.7.8.13), encoded by mraY or SAG0085_RS121685.
- Undecaprenyl-diphospho-N-acetylmuramoyl-L-alanyl-gamma-D-glutamyl-L-lysyl-D-alanyl-D-alanine + UDP-N-acetyl-alpha-D-glucosamine(2-) => proton + Undecaprenyl-diphospho-N-acetylmuramoyl-(N-acetylglucosamine)-L-alanyl-gamma-D-glutamyl-L-lysyl-D-alanyl-D-alanine + UDP in the cytosol. UDP-N-acetylglucosamine-N-acetylmuramyl-(pentapeptide)pyrophosphoryl-undecaprenol N-acetylglucosamine transferase (EC 2.4.1.227), encoded by SAG0085_RS115820 or QOR44_RS02635.
- ATP + Ammonium + Undecaprenyl-diphospho-N-acetylmuramoyl-(N-acetylglucosamine)-L-alanyl-gamma-D-glutamyl-L-lysyl-D-alanyl-D-alanine => ADP + proton + hydrogenphosphate + Undecaprenyl-diphospho-N-acetylmuramoyl-(N-acetylglucosamine)-L-alanyl-D-isoglutaminyl-L-lysyl-D-alanyl-D-alanine in the cytosol. glutamine synthetase (uaaGgla) (EC 6.3.1.2), encoded by SAG0085_RS119245.
- Undecaprenyl phosphate + UDP-N-acetylmuramoyl-L-alanyl-D-glutamyl-meso-2,6-diaminopimeloyl-D-alanyl-D-alanine => Undecaprenyl-diphospho-N-acetylmuramoyl-L-alanyl-D-glutamyl-meso-2,6-diaminopimeloyl-D-alanyl-D-alanine + UMP in the cytosol. phospho-N-acetylmuramoyl-pentapeptide-transferase (meso-2,6-diaminopimelate) (EC 2.7.8.13), encoded by mraY or SAG0085_RS121685.
- UDP-N-acetyl-alpha-D-glucosamine(2-) + Undecaprenyl-diphospho-N-acetylmuramoyl-L-alanyl-D-glutamyl-meso-2,6-diaminopimeloyl-D-alanyl-D-alanine => proton + Undecaprenyl-diphospho-N-acetylmuramoyl-(N-acetylglucosamine)-L-ala-D-glu-meso-2,6-diaminopimeloyl-D-ala-D-ala + UDP in the cytosol. UDP-N-acetylglucosamine-N-acetylmuramyl-(pentapeptide)pyrophosphoryl-undecaprenol N-acetylglucosamine transferase (EC 2.4.1.227), encoded by QOR44_RS02635 or SAG0085_RS115820.
- ATP + Ammonium + Undecaprenyl-diphospho-N-acetylmuramoyl-(N-acetylglucosamine)-L-ala-D-glu-meso-2,6-diaminopimeloyl-D-ala-D-ala => ADP + proton + hydrogenphosphate + Undecaprenyl-diphospho-N-acetylmuramoyl-(N-acetylglucosamine)-L-alanyl-D-glutaminyl-meso-2,6-diaminopimeloyl-D-alanyl-D-alanine in the cytosol. glutamine synthetase (uaagmda) (EC 6.3.1.2), encoded by SAG0085_RS119245.
- Peptidoglycan polymer (n-1 subunits) + proton + Undecaprenyl-diphospho-N-acetylmuramoyl-(N-acetylglucosamine)-L-ala-D-glu-meso-2,6-diaminopimeloyl-D-ala-D-ala => Peptidoglycan polymer (n subunits) + Carbon dioxide + Undecaprenyl diphosphate in the cytosol. Peptidoglycan subunit synthesis, encoded by SAG0085_RS121735 or SAG0085_RS115155 or SAG0085_RS117305.
- Water + Undecaprenyl diphosphate => proton + hydrogenphosphate + Undecaprenyl phosphate in the cytosol. undecaprenyl-diphosphatase (EC 3.6.1.27), encoded by WP_000905327.1 or SAG0085_RS113000.
- Peptidoglycan polymer (n-1 subunits) + Prenol-45n teichoic acid-glucose substituted <=> glycerol teichoic acid (n=45), linked, glucose substituted + Undecaprenyl phosphate in the cytosol. Teichoic acid glucose substituted export, no gene assigned.
- Peptidoglycan polymer (n-1 subunits) + Prenol-45n teichoic acid <=> glycerol teichoic acid (n=45), linked, unsubstituted + Undecaprenyl phosphate in the cytosol. Teichoic acid unsubstituted export, no gene assigned.
- Prenol-45n teichoic acid + 45 UDPglucose <=> 45 proton + Prenol-45n teichoic acid-glucose substituted + 45 UDP in the cytosol. Polyglycerol-phosphate alpha-glucosyltransferase, no gene assigned.
- Ethanolamine => Acetaldehyde + Ammonium in the cytosol. Ethanolamine ammonia-lyase (EC 4.3.1.7), encoded by SAG0085_RS115610 or WP_000572887.1.
- Acetyl-CoA + D-Glucosamine 1-phosphate => N-Acetyl-D-glucosamine 1-phosphate + Coenzyme A + proton in the cytosol. glucosamine-1-phosphate N-acetyltransferase (EC 2.3.1.157), encoded by SAG0085_RS118300 and SAG0085_RS118300.
- ATP + Ammonium + Undecaprenyl-diphospho-N-acetylmuramoyl-(N-acetylglucosamine)-L-alanyl-D-glutamyl-L-lysyl-D-alanyl-D-alanine => ADP + proton + hydrogenphosphate + Undecaprenyl-diphospho-N-acetylmuramoyl-(N-acetylglucosamine)-L-alanyl-D-glutaminyl-L-lysyl-D-alanyl-D-alanine in the cytosol. glutamine synthetase (uaaAgld) (EC 6.3.1.2), encoded by SAG0085_RS119245.
- Glycerol 3-phosphate + fa6coa,Iso-C16:0 CoA Isohexadecanoyl-CoA <=> 1-hexadecanoyl-sn-glycerol 3-phosphate + Coenzyme A in the cytosol. Hexadecanoyl(palmitoyl)-glycerol-3-phosphate O-acyltransferase, encoded by WP_001021323.1 or (SAG0085_RS112790 and SAG0085_RS115330).
- 1,2-Diisoheptadecanoyl-sn-glycerol + UDPglucose <=> proton + Monoglucosyl-1,2 diisoheptadecanoylglycerol + UDP in the cytosol. isoheptadecanoyl-UDP-glucosyltransferase (monoglucosyl), no gene assigned.
- Monoglucosyl-1,2 diisoheptadecanoylglycerol + UDPglucose <=> Diglucosyl-1,2 diisoheptadecanoylglycerol + proton + UDP in the cytosol. isoheptadecanoyl-UDP-glucosyltransferase (diglucosyl), no gene assigned.
- 24 CDPglycerol + Diglucosyl-1,2 diisoheptadecanoylglycerol <=> 24 CMP + 24 proton + Isoheptadecanoyllipoteichoic acid (n=24), linked, unsubstituted in the cytosol. isoheptadecanoyl-lipoteichoic acid synthesis (n=24), linked, unsubstituted (EC 2.7.8.12), no gene assigned.
- Isoheptadecanoyllipoteichoic acid (n=24), linked, unsubstituted + 24 UDPglucose <=> 24 proton + Isoheptadecanoyllipoteichoic acid (n=24), linked, glucose substituted + 24 UDP in the cytosol. Isoheptadecanoyl-lipoteichoic acid synthesis n=24 linked glucose substituted, no gene assigned.
- 24 D-alanine + 24 ATP + Isoheptadecanoyllipoteichoic acid (n=24), linked, unsubstituted => 24 AMP + 24 Water + Isoheptadecanoyllipoteichoic acid (n=24), linked, D-alanine substituted + 24 Diphosphate in the cytosol. Isoheptadecanoyl-lipoteichoic acid synthesis n=24 unlinked D-alanine substituted, encoded by SAG0085_RS119125.
- Isoheptadecanoyllipoteichoic acid (n=24), linked, unsubstituted + 24 UDP-N-acetyl-alpha-D-glucosamine(2-) <=> 24 proton + Isoheptadecanoyllipoteichoic acid (n=24), linked, N-acetyl-D-glucosamine + 24 UDP in the cytosol. isoheptadecanoyl-lipoteichoic acid synthesis (n=24), linked, N-acetylglucosamine substituted (EC 2.7.8.-), encoded by SAG0085_RS112990.
- D-Glucosamine 1-phosphate <=> D-Glucosamine 6-phosphate in the cytosol. phosphoglucosamine mutase (EC 5.4.2.10), encoded by SAG0085_RS113910 or glmM.
- Glycerol 3-phosphate + Stearoyl-CoA (n-C18:0CoA) => 1-octadecanoyl-sn-glycerol 3-phosphate + Coenzyme A in the cytosol. Stearoyl-glycerol-3-phosphate O-acyltransferase, encoded by WP_001021323.1 or (SAG0085_RS115330 and SAG0085_RS112790).
- 1,2-Diacyl-sn-glycerol (dioctadecanoyl, n-C18:0) + UDPglucose => proton + Monoglucosyl-1,2 distearoylglycerol + UDP in the cytosol. Stearoyl-UDP-glucosyltransferase monoglucosyl, no gene assigned.
- Monoglucosyl-1,2 distearoylglycerol + UDPglucose => Diglucosyl-1,2 distearoylglycerol + proton + UDP in the cytosol. Stearoyl-UDP-glucosyltransferase diglucosyl, no gene assigned.
- 24 CDPglycerol + Diglucosyl-1,2 distearoylglycerol <=> 24 CMP + 24 proton + Stearoyllipoteichoic acid (n=24), linked, unsubstituted in the cytosol. stearoyl-lipoteichoic acid synthesis (n=24), linked, unsubstituted (EC 2.7.8.12), no gene assigned.
- Stearoyllipoteichoic acid (n=24), linked, unsubstituted + 24 UDPglucose <=> 24 proton + Stearoyllipoteichoic acid (n=24), linked, glucose substituted + 24 UDP in the cytosol. Stearoyl-lipoteichoic acsd synthesis n=24 linked glucose substituted, no gene assigned.
- 24 D-alanine + 24 ATP + Stearoyllipoteichoic acid (n=24), linked, unsubstituted => 24 AMP + 24 Water + 24 Diphosphate + Stearoyllipoteichoic acid (n=24), linked, D-alanine substituted in the cytosol. Stearoyl-lipoteichoic acid synthesis n=24 unlinked D-alanine substituted, encoded by SAG0085_RS119125.
- Stearoyllipoteichoic acid (n=24), linked, unsubstituted + 24 UDP-N-acetyl-alpha-D-glucosamine(2-) <=> 24 proton + Stearoyllipoteichoic acid (n=24), linked, N-acetyl-D-glucosamine + 24 UDP in the cytosol. stearoyl-lipoteichoic acid synthesis (n=24), linked, N-acetylglucosamine substituted (EC 2.7.8.-), encoded by SAG0085_RS112990.
- Glycerol 3-phosphate + Tetradecanoyl-CoA (n-C14:0CoA) <=> 1-tetradecanoyl-sn-glycerol 3-phosphate + Coenzyme A in the cytosol. Tetradecanoyl-CoA(myristoyl)-glycerol-3-phosphate O-acyltransferase, encoded by WP_001021323.1 or (SAG0085_RS112790 and SAG0085_RS115330).
- dTDP-4-dehydro-6-deoxy-alpha-D-glucose(2-) => dTDP-4-dehydro-6-deoxy-L-mannose(2-) in the cytosol. DTDP-4-Dehydrorhamnose 3, 5-Epimerase (EC 5.1.3.13), encoded by WP_000139165.1 or SAG0085_RS118140.
- 24 CDPglycerol + Diglucosyl-1,2 dianteisoheptadecanoylglycerol <=> Anteisoheptadecanoyllipoteichoic acid (n=24), linked, unsubstituted + 24 CMP + 24 proton in the cytosol. anteisoheptadecanoyl-lipoteichoic acid synthesis (n=24), linked, unsubstituted (EC 2.7.8.12), no gene assigned.
- Anteisoheptadecanoyllipoteichoic acid (n=24), linked, unsubstituted + 24 UDPglucose <=> Anteisoheptadecanoyllipoteichoic acid (n=24), linked, glucose substituted + 24 proton + 24 UDP in the cytosol. Anteisoheptadecanoyl-lipoteichoic acid synthesis n=24 linked glucose substituted, no gene assigned.
- Anteisoheptadecanoyllipoteichoic acid (n=24), linked, unsubstituted + 24 D-alanine + 24 ATP => Anteisoheptadecanoyllipoteichoic acid (n=24), linked, D-alanine substituted + 24 AMP + 24 Water + 24 Diphosphate in the cytosol. Anteisoheptadecanoyl-lipoteichoic acid synthesis n=24 unlinked D-alanine substituted, encoded by SAG0085_RS119125.
- Anteisoheptadecanoyllipoteichoic acid (n=24), linked, unsubstituted + 24 UDP-N-acetyl-alpha-D-glucosamine(2-) <=> Anteisoheptadecanoyllipoteichoic acid (n=24), linked, N-acetyl-D-glucosamine + 24 proton + 24 UDP in the cytosol. anteisoheptadecanoyl-lipoteichoic acid synthesis (n=24), linked, N-acetylglucosamine substituted (EC 2.7.8.-), encoded by SAG0085_RS112990.
- 24 D-alanine + 24 ATP + Myristoyllipoteichoic acid (n=24), linked, unsubstituted => 24 AMP + 24 Water + Myristoyllipoteichoic acid (n=24), linked, D-alanine substituted + 24 Diphosphate in the cytosol. Myristoyl-lipoteichoic acid synthesis n=24 unlinked D-alanine substituted, encoded by SAG0085_RS119125.
- 24 D-alanine + 24 ATP + Palmitoyllipoteichoic acid (n=24), linked, unsubstituted => 24 AMP + 24 Water + Palmitoyllipoteichoic acid (n=24), linked, D-alanine substituted + 24 Diphosphate in the cytosol. Palmitoyl-lipoteichoic acid synthesis n=24 unlinked D-alanine substituted, encoded by SAG0085_RS119125.
- Anteisopentadecanoyllipoteichoic acid (n=24), linked, unsubstituted + 24 D-alanine + 24 ATP => Anteisopentadecanoyllipoteichoic acid (n=24), linked, D-alanine substituted + 24 AMP + 24 Water + 24 Diphosphate in the cytosol. Anteisopentadecanoyl-lipoteichoic acid synthesis n=24 unlinked D-alanine substituted, encoded by SAG0085_RS119125.
- 24 D-alanine + 24 ATP + Isotetradecanoyllipoteichoic acid (n=24), linked, unsubstituted => 24 AMP + 24 Water + Isotetradecanoyllipoteichoic acid (n=24), linked, D-alanine substituted + 24 Diphosphate in the cytosol. Isotetradecanoyl-lipoteichoic acid synthesis n=24 unlinked D-alanine substituted, encoded by SAG0085_RS119125.
- 24 D-alanine + 24 ATP + Isopentadecanoyllipoteichoic acid (n=24), linked, unsubstituted => 24 AMP + 24 Water + Isopentadecanoyllipoteichoic acid (n=24), linked, D-alanine substituted + 24 Diphosphate in the cytosol. Isopentadecanoyl-lipoteichoic acid synthesis n=24 unlinked D-alanine substituted, encoded by SAG0085_RS119125.
- 24 D-alanine + 24 ATP + Isohexadecanoyllipoteichoic acid (n=24), linked, unsubstituted => 24 AMP + 24 Water + Isohexadecanoyllipoteichoic acid (n=24), linked, D-alanine substituted + 24 Diphosphate in the cytosol. Isohexadecanoyl-lipoteichoic acid synthesis n=24 unlinked D-alanine substituted, encoded by SAG0085_RS119125.
- Myristoyllipoteichoic acid (n=24), linked, unsubstituted + 24 UDP-N-acetyl-alpha-D-glucosamine(2-) <=> 24 proton + Myristoyllipoteichoic acid (n=24), linked, N-acetyl-D-glucosamine + 24 UDP in the cytosol. myristoyl-lipoteichoic acid synthesis (n=24), linked, N-acetylglucosamine substituted (EC 2.7.8.-), encoded by SAG0085_RS112990.
- Palmitoyllipoteichoic acid (n=24), linked, unsubstituted + 24 UDP-N-acetyl-alpha-D-glucosamine(2-) <=> 24 proton + Palmitoyllipoteichoic acid (n=24), linked, N-acetyl-D-glucosamine + 24 UDP in the cytosol. palmitoyl-lipoteichoic acid synthesis (n=24), linked, N-acetylglucosamine substituted (EC 2.7.8.-), encoded by SAG0085_RS112990.
- Anteisopentadecanoyllipoteichoic acid (n=24), linked, unsubstituted + 24 UDP-N-acetyl-alpha-D-glucosamine(2-) <=> Anteisopentadecanoyllipoteichoic acid (n=24), linked, N-acetyl-D-glucosamine + 24 proton + 24 UDP in the cytosol. anteisopentadecanoyl-lipoteichoic acid synthesis (n=24), linked, N-acetylglucosamine substituted (EC 2.7.8.-), encoded by SAG0085_RS112990.
- Isotetradecanoyllipoteichoic acid (n=24), linked, unsubstituted + 24 UDP-N-acetyl-alpha-D-glucosamine(2-) <=> 24 proton + Isotetradecanoyllipoteichoic acid (n=24), linked, N-acetyl-D-glucosamine + 24 UDP in the cytosol. isotetradecanoyl-lipoteichoic acid synthesis (n=24), linked, N-acetylglucosamine substituted (EC 2.7.8.-), encoded by SAG0085_RS112990.
- Isopentadecanoyllipoteichoic acid (n=24), linked, unsubstituted + 24 UDP-N-acetyl-alpha-D-glucosamine(2-) <=> 24 proton + Isopentadecanoyllipoteichoic acid (n=24), linked, N-acetyl-D-glucosamine + 24 UDP in the cytosol. isopentadecanoyl-lipoteichoic acid synthesis (n=24), linked, N-acetylglucosamine substituted (EC 2.7.8.-), encoded by SAG0085_RS112990.
- Isohexadecanoyllipoteichoic acid (n=24), linked, unsubstituted + 24 UDP-N-acetyl-alpha-D-glucosamine(2-) <=> 24 proton + Isohexadecanoyllipoteichoic acid (n=24), linked, N-acetyl-D-glucosamine + 24 UDP in the cytosol. isohexadecanoyl-lipoteichoic acid synthesis (n=24), linked, N-acetylglucosamine substituted (EC 2.7.8.-), encoded by SAG0085_RS112990.
- proton + Nicotinamide adenine dinucleotide phosphate - reduced + UDP-N-acetyl-3-O-(1-carboxyvinyl)-D-glucosamine => Nicotinamide adenine dinucleotide phosphate + UDP-N-acetylmuramate in the cytosol. UDP-N-acetylenolpyruvoylglucosamine reductase (EC 1.1.1.158), encoded by murB or SAG0085_RS118080.
- L-alanine + ATP + UDP-N-acetylmuramate => ADP + proton + hydrogenphosphate + UDP-N-acetylmuramoyl-L-alanine in the cytosol. UDP-N-acetylmuramoyl-L-alanine synthetase (EC 6.3.2.8), encoded by SAG0085_RS116720.
- ATP + D-Glutamate + UDP-N-acetylmuramoyl-L-alanine => ADP + proton + hydrogenphosphate + UDP-N-acetylmuramoyl-L-alanyl-D-glutamate in the cytosol. UDP-N-acetylmuramoyl-L-alanyl-D-glutamate synthetase (EC 6.3.2.9), encoded by SAG0085_RS115815 or murD.
- ATP + L-lysine + UDP-N-acetylmuramoyl-L-alanyl-D-glutamate <=> ADP + proton + hydrogenphosphate + UDP-N-acetylmuramoyl-L-alanyl-alpha-D-glutamyl-L-lysine in the cytosol. UDP-N-acetylmuramoyl-L-alanyl-D-glutamate:L-lysine ligase, encoded by QOR44_RS02240 or SAG0085_RS116200.
- meso-2,6-Diaminoheptanedioate + ATP + UDP-N-acetylmuramoyl-L-alanyl-D-glutamate => ADP + proton + hydrogenphosphate + UDP-N-acetylmuramoyl-L-alanyl-D-gamma-glutamyl-meso-2,6-diaminopimelate in the cytosol. UDP-N-acetylmuramoyl-L-alanyl-D-glutamyl-meso-2,6-diaminopimelate synthetase (EC 6.3.2.13), no gene assigned.
- D-Alanyl-D-alanine + ATP + UDP-N-acetylmuramoyl-L-alanyl-D-gamma-glutamyl-meso-2,6-diaminopimelate => ADP + proton + hydrogenphosphate + UDP-N-acetylmuramoyl-L-alanyl-D-glutamyl-meso-2,6-diaminopimeloyl-D-alanyl-D-alanine in the cytosol. UDP-N-acetylmuramoyl-L-alanyl-D-glutamyl-meso-2,6-diaminopimeloyl-D-alanyl-D-alanine synthetase (EC 6.3.2.15), no gene assigned.
- Farnesyl diphosphate + 8 Isopentenyl diphosphate => 8 Diphosphate + Undecaprenyl diphosphate in the cytosol. Undecaprenyl diphosphate synthase (EC 2.5.1.31), encoded by SAG0085_RS114470.

Genes: SAG0085_RS112990, SAG0085_RS119115, SAG0085_RS119120, dltC, SAG0085_RS119110, SAG0085_RS119125, QOR44_RS02240, SAG0085_RS116200, SAG0085_RS121685, mraY, SAG0085_RS115610, WP_000572887.1, SAG0085_RS118300, SAG0085_RS119245, WP_001021323.1, SAG0085_RS112790, SAG0085_RS115330, SAG0085_RS121735, SAG0085_RS115155, SAG0085_RS117305, SAG0085_RS113910, glmM, WP_000139165.1, SAG0085_RS118140, SAG0085_RS115820, QOR44_RS02635, SAG0085_RS115815, murD, SAG0085_RS116720, murB, SAG0085_RS118080, WP_000905327.1, SAG0085_RS113000, SAG0085_RS114470